Tyrosine metabolism - Chloroflexus aurantiacus Y-400-fl
KEGG pathway chl00350
Organism: Chloroflexus aurantiacus Y-400-fl (Prokaryotes > Bacteria > Chloroflexota > Chloroflexus)
Genes are placed on KEGG's reference pathway by orthology. The organism may not use every step.
Class: Metabolism > Amino acid metabolism

Tyrosine degradation, tyrosine => homogentisate (module M00044, partly present):
(1) L-Tyrosine <=> 3-(4-Hydroxyphenyl)pyruvate. L-Tyrosine + 2-Oxoglutarate <=> 3-(4-Hydroxyphenyl)pyruvate + L-Glutamate (R00734, EC 2.6.1.1, 2.6.1.9). Catalysed by aspartate aminotransferase: Chy400_2542; histidinol-phosphate aminotransferase: Chy400_1283, Chy400_2086.
(2) 3-(4-Hydroxyphenyl)pyruvate => Homogentisate. 3-(4-Hydroxyphenyl)pyruvate + Oxygen <=> Homogentisate + CO2 (R02521, EC 1.13.11.27). Catalysed by 4-hydroxyphenylpyruvate dioxygenase: Chy400_0872.
(3) Homogentisate => 4-Maleylacetoacetate. Homogentisate + Oxygen <=> 4-Maleylacetoacetate (R02519, EC 1.13.11.5). Catalysed by homogentisate 1,2-dioxygenase: Chy400_2712.
(4) 4-Maleylacetoacetate => 4-Fumarylacetoacetate. Reaction R03181. No gene is listed for this step.
(5) 4-Fumarylacetoacetate => Acetoacetate + Fumarate. Acetoacetate + Fumarate <=> 4-Fumarylacetoacetate + H2O (R01364, EC 3.7.1.2). Catalysed by fumarylacetoacetase: Chy400_2710.

Further reactions:
* 3,4-Dihydroxy-L-phenylalanine => Dopamine. 3,4-Dihydroxy-L-phenylalanine <=> Dopamine + CO2 (R02080, EC 4.1.1.28). Catalysed by aromatic-L-amino-acid/L-tryptophan decarboxylase: Chy400_3078.
* L-Tyrosine <=> Phenol. L-Tyrosine + H2O <=> Phenol + Pyruvate + Ammonia (R00728, EC 4.1.99.2). Catalysed by tyrosine phenol-lyase: Chy400_0619.
* L-Tyrosine => Tyramine. L-Tyrosine <=> Tyramine + CO2 (R00736, EC 4.1.1.28). Catalysed by aromatic-L-amino-acid/L-tryptophan decarboxylase: Chy400_3078.
* Tyramine => 4-Hydroxyphenylacetaldehyde. Tyramine + H2O + Oxygen <=> 4-Hydroxyphenylacetaldehyde + Ammonia + Hydrogen peroxide (R02382, EC 1.4.3.4). Catalysed by monoamine oxidase: Chy400_1500.
* 4-Hydroxyphenylacetate => 3,4-Dihydroxyphenylacetate. 4-Hydroxyphenylacetate + Oxygen + NADH + H+ <=> 3,4-Dihydroxyphenylacetate + NAD+ + H2O (R02698, EC 1.14.14.9). Catalysed by 4-hydroxyphenylacetate 3-monooxygenase: Chy400_1469.
* 2,4-Dihydroxyhept-2-enedioate => Succinate semialdehyde. Succinate semialdehyde + Pyruvate <=> 2,4-Dihydroxyhept-2-enedioate (R01647, EC 4.1.2.52). Catalysed by 4-hydroxy-2-oxoheptanedioate aldolase: Chy400_1704.
* Succinate semialdehyde => Succinate. Succinate semialdehyde + NAD+ + H2O <=> Succinate + NADH + H+ (R00713, EC 1.2.1.16). Catalysed by succinate-semialdehyde dehydrogenase / glutarate-semialdehyde dehydrogenase: Chy400_1499.
* Succinate semialdehyde => Succinate. Succinate semialdehyde + NADP+ + H2O <=> Succinate + NADPH + H+ (R00714, EC 1.2.1.16, 1.2.1.79). Catalysed by succinate-semialdehyde dehydrogenase / glutarate-semialdehyde dehydrogenase: Chy400_1499.
* Dopamine => 3,4-Dihydroxyphenylacetaldehyde. Dopamine + H2O + Oxygen <=> 3,4-Dihydroxyphenylacetaldehyde + Ammonia + Hydrogen peroxide (R04300, EC 1.4.3.4). Catalysed by monoamine oxidase: Chy400_1500.
* 3-Methoxytyramine => 3-Methoxy-4-hydroxyphenylacetaldehyde. 3-Methoxytyramine + H2O + Oxygen <=> 3-Methoxy-4-hydroxyphenylacetaldehyde + Hydrogen peroxide + Ammonia (R04890, EC 1.4.3.4). Catalysed by monoamine oxidase: Chy400_1500.
* L-Noradrenaline => 3,4-Dihydroxymandelaldehyde. L-Noradrenaline + H2O + Oxygen <=> 3,4-Dihydroxymandelaldehyde + Ammonia + Hydrogen peroxide (R02532, EC 1.4.3.4). Catalysed by monoamine oxidase: Chy400_1500.
* L-Normetanephrine => 3-Methoxy-4-hydroxyphenylglycolaldehyde. L-Normetanephrine + H2O + Oxygen <=> 3-Methoxy-4-hydroxyphenylglycolaldehyde + Ammonia + Hydrogen peroxide (R04893, EC 1.4.3.4). Catalysed by monoamine oxidase: Chy400_1500.
* L-Adrenaline => 3,4-Dihydroxymandelaldehyde. L-Adrenaline + H2O + Oxygen <=> 3,4-Dihydroxymandelaldehyde + Methylamine + Hydrogen peroxide (R02919, EC 1.4.3.4). Catalysed by monoamine oxidase: Chy400_1500.
* L-Metanephrine => 3-Methoxy-4-hydroxyphenylglycolaldehyde. L-Metanephrine + H2O + Oxygen <=> 3-Methoxy-4-hydroxyphenylglycolaldehyde + Hydrogen peroxide + Methylamine (R04894, EC 1.4.3.4). Catalysed by monoamine oxidase: Chy400_1500.
* 3-Hydroxyphenylacetate => 3,4-Dihydroxyphenylacetate. 3-Hydroxyphenylacetate + Oxygen + NADH + H+ <=> 3,4-Dihydroxyphenylacetate + NAD+ + H2O (R03299, EC 1.14.14.9). Catalysed by 4-hydroxyphenylacetate 3-monooxygenase: Chy400_1469.
* 3,4-Dihydroxyphenylethyleneglycol <=> 3,4-Dihydroxymandelaldehyde. 3,4-Dihydroxyphenylethyleneglycol + NAD+ <=> 3,4-Dihydroxymandelaldehyde + NADH + H+ (R04880, EC 1.1.1.1). Catalysed by alcohol dehydrogenase: Chy400_1218; alcohol dehydrogenase, propanol-preferring: Chy400_1218, Chy400_2455, Chy400_3043.
